A KEGG organism pathway
Organism: Campylobacter sp. GTC17093
The steps and any description are KEGG's general ones. This genome's genes are matched to them by orthology.
Only part of this genome's gene assignments is listed here.

[Reactions]
* D-Ribose 5-phosphate + D-Glyceraldehyde 3-phosphate + L-Glutamine => Pyridoxal phosphate. D-Ribose 5-phosphate + D-Glyceraldehyde 3-phosphate + L-Glutamine <=> Pyridoxal phosphate + L-Glutamate + 3 H2O + Orthophosphate (R10089, EC 4.3.3.6). Catalysed by pyridoxal 5'-phosphate synthase pdxS subunit: pdxS (GTC17093_04750).

Name of this pathway: Vitamin B6 metabolism - Campylobacter sp. GTC17093
KEGG pathway camq00750
Class: Metabolism > Metabolism of cofactors and vitamins
